Transport, Outer Membrane Porin in an organism or community that the file does not name (part 2 of 2)
Subsystem of fuc101 (y1zh2/the-GEM-of-Kosakonia), a genome-scale metabolic model of an organism or community that the file does not name. It holds 286 reactions and 11 genes.
The model file names no subsystems; reactions are grouped by the subsystem or pathway that their identifiers have in BiGG, VMH, KEGG or MetaCyc, so a group may be only a fragment of its pathway.

reaction | equation | compartment | EC | gene rule | PMID
Glyceraldehyde transport via diffusion (extracellular to periplasm) | D-Glyceraldehyde [extracellular space] => D-Glyceraldehyde [periplasm] | several | - | orf01433 or orf02817 or orf03204 or orf03414 | -
Glycine betaine transport via diffusion (extracellular to periplasm) | Glycine betaine [extracellular space] => Glycine betaine [periplasm] | several | - | orf03204 or orf03414 | -
Glycerol-2-phosphate transport via diffusion (extracellular to periplasm) | Glycerol 2-phosphate [extracellular space] => Glycerol 2-phosphate [periplasm] | several | - | orf01433 or orf02817 or orf03204 or orf03414 | -
Glycerol-3-phosphate transport via diffusion (extracellular to periplasm) | Glycerol 3-phosphate [extracellular space] => Glycerol 3-phosphate [periplasm] | several | - | orf01433 or orf02817 or orf03204 or orf03414 | -
D-glycerate transport via diffusion (extracellular to periplasm) | (R)-Glycerate [extracellular space] => (R)-Glycerate [periplasm] | several | - | orf01433 or orf02817 or orf03204 or orf03414 | -
Glycolate transport via diffusion (extracellular to periplasm) | Glycolate [extracellular space] => Glycolate [periplasm] | several | - | orf01433 or orf02817 or orf03204 or orf03414 | -
Glycerol transport via diffusion (extracellular to periplasm) | Glycerol [extracellular space] => Glycerol [periplasm] | several | - | orf01433 or orf02817 or orf03025 or orf03204 or orf03414 | -
Glycine transport via diffusion (extracellular to periplasm) | Glycine [extracellular space] => Glycine [periplasm] | several | - | orf01433 or orf02817 or orf03204 or orf03414 | -
GMP transport via diffusion (extracellular to periplasm) | GMP [extracellular space] => GMP [periplasm] | several | - | orf01433 or orf02817 or orf03204 or orf03414 | -
Guanosine transport via diffusion (extracellular to periplasm) | Guanosine [extracellular space] => Guanosine [periplasm] | several | - | orf01433 or orf02817 or orf03204 or orf03414 | -
Glutathione transport via diffusion (extracellular to periplasm) | Reduced glutathione [extracellular space] => Reduced glutathione [periplasm] | several | - | orf01433 or orf02817 or orf03204 or orf03414 | -
GTP transport via diffusion (extracellular to periplasm) | GTP [extracellular space] => GTP [periplasm] | several | - | orf01433 or orf02817 or orf03204 or orf03414 | -
Hydrogen peroxide transport via diffusion (external) | Hydrogen peroxide [extracellular space] => Hydrogen peroxide [periplasm] | several | - | orf01433 or orf02817 or orf03204 or orf03414 (can also be spontaneous) | -
H2O transport via diffusion (extracellular to periplasm) | H2O [extracellular space] => H2O [periplasm] | several | - | orf01433 or orf02797 or orf02817 or orf03025 or orf03204 or orf03414 (can also be spontaneous) | -
H2s transport via diffusion (extracellular to periplasm) | Hydrogen sulfide [extracellular space] => Hydrogen sulfide [periplasm] | several | - | orf01433 or orf02817 or orf03204 or orf03414 | -
Hydrogen transport via diffusion (extracellular to periplasm) | Hydrogen [extracellular space] => Hydrogen [periplasm] | several | - | orf01433 or orf02817 or orf03025 or orf03204 or orf03414 | -
3-hydroxycinnamic acid transport via diffusion (extracellular to periplasm) | 3-hydroxycinnamic acid [extracellular space] => 3-hydroxycinnamic acid [periplasm] | several | - | orf01433 or orf02817 or orf03204 or orf03414 | -
Mercury (Hg+2) transport via diffusion (extracellular to periplasm) | Mercury charged 2 [extracellular space] => Mercury charged 2 [periplasm] | several | - | orf01433 or orf02817 or orf03204 or orf03414 | -
L-histidine transport via diffusion (extracellular to periplasm) | L-Histidine [extracellular space] => L-Histidine [periplasm] | several | - | orf01433 or orf02817 or orf03204 or orf03414 | -
L-homoserine transport via diffusion (extracellular to periplasm) | L-Homoserine [extracellular space] => L-Homoserine [periplasm] | several | - | orf01433 or orf02817 or orf03204 or orf03414 | -
3-(3-hydroxyphenyl)propionate transport via diffusion (extracellular to periplasm) | 3-(3-hydroxy-phenyl)propionate [extracellular space] => 3-(3-hydroxy-phenyl)propionate [periplasm] | several | - | orf01433 or orf02817 or orf03204 or orf03414 | -
Hexanoate transport via diffusion (extracellular to periplasm) | Hexanoate (n-C6:0) [extracellular space] => Hexanoate (n-C6:0) [periplasm] | several | - | orf01433 or orf02817 or orf03204 or orf03414 | -
Hypoxanthine transport via diffusion (extracellular to periplasm) | Hypoxanthine [extracellular space] => Hypoxanthine [periplasm] | several | - | orf01433 or orf02817 or orf03025 or orf03204 or orf03414 | -
Proton transport via diffusion (extracellular to periplasm) | H+ [extracellular space] => H+ [periplasm] | several | - | orf01433 or orf02817 or orf03025 or orf03204 or orf03414 | -
Citrate transport via diffusion extracellular to periplasm | Isocitrate [extracellular space] => Isocitrate [periplasm] | several | - | orf01433 or orf01490 or orf02817 or orf03414 | -
L-idonate transport via diffusion (extracellular to periplasm) | L-Idonate [extracellular space] => L-Idonate [periplasm] | several | - | orf01433 or orf02817 or orf03204 or orf03414 | -
L-isoleucine transport via diffusion (extracellular to periplasm) | L-Isoleucine [extracellular space] => L-Isoleucine [periplasm] | several | - | orf01433 or orf02817 or orf03025 or orf03204 or orf03414 | -
IMP transport via diffusion (extracellular to periplasm) | IMP [extracellular space] => IMP [periplasm] | several | - | orf01433 or orf02817 or orf03204 or orf03414 | -
Indole transport via diffusion (extracellular to periplasm) | Indole [extracellular space] => Indole [periplasm] | several | - | orf01433 or orf02817 or orf03204 or orf03414 | -
Inositol transport via diffusion (extracellular to periplasm) | Myo-Inositol [extracellular space] => Myo-Inositol [periplasm] | several | - | orf01433 or orf02817 or orf03204 or orf03414 | -
Isethionate transport via diffusion (extracellular to periplasm) | Isethionic acid [extracellular space] => Isethionic acid [periplasm] | several | - | orf01433 or orf02817 or orf03025 or orf03204 or orf03414 | -
Potassium transport via diffusion (extracellular to periplasm) | Potassium [extracellular space] => Potassium [periplasm] | several | - | orf01433 or orf02817 or orf03025 or orf03204 or orf03414 | -
L-alanyl-D-glutamate transport via diffusion (extracellular to periplasm) | L-alanine-D-glutamate [extracellular space] => L-alanine-D-glutamate [periplasm] | several | - | orf03414 | -
L-alanyl-L-glutamate transport via diffusion (extracellular to periplasm) | L-alanine-L-glutamate [extracellular space] => L-alanine-L-glutamate [periplasm] | several | - | orf03414 | -
Lactose transport via diffusion (extracellular to periplasm) | Lactose [extracellular space] => Lactose [periplasm] | several | - | orf01433 or orf02817 or orf03204 or orf03414 | -
L-leucine transport via diffusion (extracellular to periplasm) | L-Leucine [extracellular space] => L-Leucine [periplasm] | several | - | orf01433 or orf02817 or orf03025 or orf03204 or orf03414 | -
Lipoate transport via diffusion (extracellular to periplasm) | Lipoate [extracellular space] => Lipoate [periplasm] | several | - | orf03414 | -
L-lysine transport via diffusion (extracellular to periplasm) | L-Lysine [extracellular space] => L-Lysine [periplasm] | several | - | orf01433 or orf02817 or orf03025 or orf03204 or orf03414 | -
L-Lyxose transport via diffusion (extracellular to periplasm) | L-Lyxose [extracellular space] => L-Lyxose [periplasm] | several | - | orf01433 or orf02817 or orf03204 or orf03414 | -
L-lactate transport via diffusion (extracellular to periplasm) | L-Lactate [extracellular space] => L-Lactate [periplasm] | several | - | orf01433 or orf02817 or orf03204 or orf03414 | -
D-Malate transport via diffusion (extracellular to periplasm) | D-Malate [extracellular space] => D-Malate [periplasm] | several | - | orf01433 or orf02817 or orf03204 or orf03414 | -
Malate transport via diffusion (extracellular to periplasm) | L-Malate [extracellular space] => L-Malate [periplasm] | several | - | orf01433 or orf02817 or orf03204 or orf03414 | -
Mannose 6-phosphate transport via diffusion (extracellular to periplasm) | D-Mannose 6-phosphate [extracellular space] => D-Mannose 6-phosphate [periplasm] | several | - | orf01433 or orf02817 or orf03204 or orf03414 | -
2-O-alpha-mannosyl-D-glycerate transport via diffusion (extracellular to periplasm) | 2(alpha-D-Mannosyl)-D-glycerate [extracellular space] => 2(alpha-D-Mannosyl)-D-glycerate [periplasm] | several | - | orf01433 or orf02817 or orf03204 or orf03414 | -
D-mannose transport via diffusion (extracellular to periplasm) | D-Mannose [extracellular space] => D-Mannose [periplasm] | several | - | orf01433 or orf02817 or orf03204 or orf03414 | -
Melibiose transport via diffusion (extracellular to periplasm) | Melibiose [extracellular space] => Melibiose [periplasm] | several | - | orf01433 or orf02817 or orf03204 or orf03414 | -
Methanol transport via diffusion (extracellular to periplasm) | Methanol [extracellular space] => Methanol [periplasm] | several | - | orf03025 or orf03414 (can also be spontaneous) | -
D-methionine transport via diffusion (extracellular to periplasm) | D-Methionine [extracellular space] => D-Methionine [periplasm] | several | - | orf01433 or orf02817 or orf03204 or orf03414 | -
L-methionine S-oxide diffusion (extracellular) | L-Methionine Sulfoxide [extracellular space] => L-Methionine Sulfoxide [periplasm] | several | - | orf01433 or orf02817 or orf03204 or orf03414 | -
L-methionine R-oxide diffusion (extracellular) | L-methionine-R-sulfoxide [extracellular space] => L-methionine-R-sulfoxide [periplasm] | several | - | orf01433 or orf02817 or orf03204 or orf03414 | -
L-methionine transport via diffusion (extracellular to periplasm) | L-Methionine [extracellular space] => L-Methionine [periplasm] | several | - | orf01433 or orf02817 or orf03204 or orf03414 | -
Magnesium (Mg+2) transport via diffusion (extracellular to periplasm) | Magnesium [extracellular space] => Magnesium [periplasm] | several | - | orf01433 or orf02817 or orf03025 or orf03204 or orf03414 | -
S-methyl-L-methionine transport via diffusion (extracellular to periplasm) | S-Methyl-L-methionine [extracellular space] => S-Methyl-L-methionine [periplasm] | several | - | orf01433 or orf02817 or orf03204 or orf03414 | -
Mannitol transport via diffusion (extracellular to periplasm) | D-Mannitol [extracellular space] => D-Mannitol [periplasm] | several | - | orf01433 or orf02817 or orf03204 or orf03414 | -
Manganese (Mn+2) transport via diffusion (extracellular to periplasm) | Manganese [extracellular space] => Manganese [periplasm] | several | - | orf01433 or orf02817 or orf03025 or orf03204 or orf03414 | -
Molybdate transport via diffusion (extracellular to periplasm) | Molybdate [extracellular space] => Molybdate [periplasm] | several | - | orf01433 or orf02817 or orf03025 or orf03204 or orf03414 | -
Methanesulfonate transport via diffusion (extracellular to periplasm) | Methanesulfonate [extracellular space] => Methanesulfonate [periplasm] | several | - | orf01433 or orf02817 or orf03025 or orf03204 or orf03414 | -
Nitrious oxide transport via diffusion (extracellular to periplasm) | Nitrous oxide [extracellular space] => Nitrous oxide [periplasm] | several | - | orf01433 or orf02817 or orf03204 or orf03414 | -
Nicotinic acid transport via diffusion (extracellular to periplasm) | Nicotinate [extracellular space] => Nicotinate [periplasm] | several | - | orf01433 or orf02817 or orf03204 or orf03414 | -
Sodium transport via diffusion (extracellular to periplasm) | Sodium [extracellular space] => Sodium [periplasm] | several | - | orf01433 or orf02817 or orf03025 or orf03204 or orf03414 | -
Ammonia transport via diffusion (extracellular to periplasm) | Ammonium [extracellular space] => Ammonium [periplasm] | several | - | orf01433 or orf02817 or orf03025 or orf03204 or orf03414 (can also be spontaneous) | -
Nickel transport via diffusion (extracellular to periplasm) | Nickel [extracellular space] => Nickel [periplasm] | several | - | orf01433 or orf02817 or orf03025 or orf03204 or orf03414 | -
NMN transport via diffusion (extracellular to periplasm) | NMN [extracellular space] => NMN [periplasm] | several | - | orf01433 or orf02817 or orf03204 or orf03414 | -
Nitrite transport via diffusion (extracellular to periplasm) | Nitrite [extracellular space] => Nitrite [periplasm] | several | - | orf01433 or orf02817 or orf03025 or orf03204 or orf03414 | -
Nitrate transport via diffusion (extracellular to periplasm) | Nitrate [extracellular space] => Nitrate [periplasm] | several | - | orf01433 or orf02817 or orf03025 or orf03204 or orf03414 | -
Nitric oxide transport via diffusion (extracellular to periplasm) | Nitric oxide [extracellular space] => Nitric oxide [periplasm] | several | - | orf01433 or orf02817 or orf03204 or orf03414 | -
Superoxide anion transport via diffusion (extracellular to periplasm) | Superoxide anion [extracellular space] => Superoxide anion [periplasm] | several | - | orf01433 or orf02817 or orf03204 or orf03414 | -
Oxygen transport via diffusion (extracellular to periplasm) | O2 [extracellular space] => O2 [periplasm] | several | - | orf01433 or orf02817 or orf03204 or orf03414 (can also be spontaneous) | -
Oxaloacetate transport via diffusion extracellular to periplasm | Oxaloacetate [extracellular space] => Oxaloacetate [periplasm] | several | 5.3.2.2 | orf01433 or orf02817 or orf03414 | -
Octanoate transport via diffusion (extracellular to periplasm) | Octanoate (n-C8:0) [extracellular space] => Octanoate (n-C8:0) [periplasm] | several | - | orf01433 or orf02817 or orf03204 or orf03414 | -
Ornithine transport via diffusion (extracellular to periplasm) | Ornithine [extracellular space] => Ornithine [periplasm] | several | - | orf01433 or orf02817 or orf03204 or orf03414 | -
Orotate transport via diffusion (extracellular to periplasm) | Orotate [extracellular space] => Orotate [periplasm] | several | - | orf01433 or orf02817 or orf03204 or orf03414 | -
Phenethylacetaldehyde transport via diffusion (extracellular to periplasm) | Phenylacetaldehyde [extracellular space] => Phenylacetaldehyde [periplasm] | several | - | orf01433 or orf02817 or orf03204 or orf03414 | -
Phenethylamine transport via diffusion (extracellular to periplasm) | Phenethylamine [extracellular space] => Phenethylamine [periplasm] | several | - | orf01433 or orf02817 or orf03204 or orf03414 | -
Phosphoenolpyruvate transport via diffusion extracellular to periplasm | Phosphoenolpyruvate [extracellular space] => Phosphoenolpyruvate [periplasm] | several | - | orf01433 or orf02817 or orf03414 | -
L-phenylalanine transport via diffusion (extracellular to periplasm) | L-Phenylalanine [extracellular space] => L-Phenylalanine [periplasm] | several | - | orf01433 or orf02817 or orf03204 or orf03414 | -
Phosphate transport via diffusion (extracellular to periplasm) | Phosphate [extracellular space] => Phosphate [periplasm] | several | - | orf01433 or orf02817 or orf03025 or orf03204 or orf03414 | -
Pantothenate transport via diffusion (extracellular to periplasm) | (R)-Pantothenate [extracellular space] => (R)-Pantothenate [periplasm] | several | - | orf01433 or orf02817 or orf03204 or orf03414 | -
Propanal transport via diffusion (extracellular to periplasm) | Propanal [extracellular space] => Propanal [periplasm] | several | - | orf01433 or orf02817 or orf03204 or orf03414 | -
Propionate transport via diffusion | Propionate (n-C3:0) [extracellular space] => Propionate (n-C3:0) [periplasm] | several | - | orf01433 or orf02817 or orf03025 or orf03204 or orf03414 | -
3-phenylpropionate transport via diffusion (extracellular to periplasm) | Phenylpropanoate [extracellular space] => Phenylpropanoate [periplasm] | several | - | orf01433 or orf02817 or orf03204 or orf03414 | -
Phosphonate transport via diffusion (extracellular to periplasm) | Phosphonate [extracellular space] => Phosphonate [periplasm] | several | - | orf01433 or orf02817 or orf03204 or orf03414 | -
L-Prolinylglycine transport via diffusion (extracellular to periplasm) | L-Prolinylglycine [extracellular space] => L-Prolinylglycine [periplasm] | several | - | orf01433 or orf02817 or orf03204 or orf03414 | -
L-proline transport via diffusion (extracellular to periplasm) | L-Proline [extracellular space] => L-Proline [periplasm] | several | - | orf01433 or orf02817 or orf03204 or orf03414 | -
Psicoselysine transporter via diffusion (extracellular) | Psicoselysine [extracellular space] => Psicoselysine [periplasm] | several | - | orf01433 or orf02817 or orf03204 or orf03414 | -
Phospho-L-serine transport via diffusion (extracellular to periplasm) | O-Phospho-L-serine [extracellular space] => O-Phospho-L-serine [periplasm] | several | - | orf01433 or orf02817 or orf03204 or orf03414 | -
Pseudouridine transport via diffusion (extracellular to periplasm) | Pseudouridine [extracellular space] => Pseudouridine [periplasm] | several | - | orf03414 | -
Putrescine transport via diffusion (extracellular to periplasm) | Putrescine [extracellular space] => Putrescine [periplasm] | several | - | orf01433 or orf02817 or orf03204 or orf03414 | -
Pyridoxamine transport via diffusion (extracellular) | Pyridoxamine [extracellular space] => Pyridoxamine [periplasm] | several | - | orf03414 | -
Pyridoxine transport via diffusion (extracellular) | Pyridoxine [extracellular space] => Pyridoxine [periplasm] | several | - | orf03414 | -
Pyridoxal transport via diffusion (extracellular) | Pyridoxal [extracellular space] => Pyridoxal [periplasm] | several | - | orf03414 | -
Pyruvate transport via diffusion (extracellular to periplasm) | Pyruvate [extracellular space] => Pyruvate [periplasm] | several | - | orf01433 or orf02817 or orf03025 or orf03204 or orf03414 | -
Quinate transport via diffusion (extracellular to periplasm) | Quinate [extracellular space] => Quinate [periplasm] | several | - | orf03414 | -
Ribose 5-phosphate transport via diffusion (extracellular to periplasm) | Alpha-D-Ribose 5-phosphate [extracellular space] => Alpha-D-Ribose 5-phosphate [periplasm] | several | - | orf01433 or orf02817 or orf03204 or orf03414 | -
Raffinose transport transport via diffusion extracellular to periplasm | Raffinose [extracellular space] => Raffinose [periplasm] | several | - | orf03414 | -
Ribose transport via diffusion (extracellular to periplasm) | D-Ribose [extracellular space] => D-Ribose [periplasm] | several | - | orf01433 or orf02817 or orf03204 or orf03414 | -
L-rhamnose transport via diffusion (extracellular to periplasm) | L-Rhamnose [extracellular space] => L-Rhamnose [periplasm] | several | - | orf01433 or orf02817 or orf03204 or orf03414 | -
Salmochelin SX via diffusion extracellular to periplasm | Salmochelin-SX [extracellular space] => Salmochelin-SX [periplasm] | several | - | orf01433 or orf02817 or orf03414 | -
D-sorbitol transport via diffusion (extracellular to periplasm) | D-Sorbitol [extracellular space] => D-Sorbitol [periplasm] | several | - | orf01433 or orf02817 or orf03204 or orf03414 | -
Selenate transport via diffusion (extracellular to periplasm) | Selenate [extracellular space] => Selenate [periplasm] | several | - | orf03414 | -
L-serine transport via diffusion (extracellular to periplasm) | L-Serine [extracellular space] => L-Serine [periplasm] | several | - | orf01433 or orf02817 or orf03204 or orf03414 | -
Shikimate transport via diffusion (extracellular to periplasm) | Shikimate [extracellular space] => Shikimate [periplasm] | several | - | orf01433 or orf02817 or orf03204 or orf03414 | -
Selenite transport via diffusion (extracellular to periplasm) | Selenite [extracellular space] => Selenite [periplasm] | several | - | orf03414 | -
Sulfite transport via diffusion (extracellular to periplasm) | Sulfite [extracellular space] => Sulfite [periplasm] | several | - | orf01433 or orf02817 or orf03025 or orf03204 or orf03414 | -
Sulfate transport via diffusion (extracellular to periplasm) | Sulfate [extracellular space] => Sulfate [periplasm] | several | - | orf01433 or orf02817 or orf03025 or orf03204 or orf03414 | -
Spermidine transport via diffusion (extracellular to periplasm) | Spermidine [extracellular space] => Spermidine [periplasm] | several | - | orf01433 or orf02817 or orf03204 or orf03414 | -
Succinate transport via diffusion (extracellular to periplasm) | Succinate [extracellular space] => Succinate [periplasm] | several | - | orf01433 or orf02817 or orf03204 or orf03414 | -
Sucrose transport transport via diffusion (extracellular to periplasm) | Sucrose [extracellular space] => Sucrose [periplasm] | several | - | orf00944 or orf01433 or orf02817 or orf03414 | -
Sucrose transport via permease | Sucrose [periplasm] => Sucrose [cytosol] | several | - | orf01986 | -
Sulfoaceate transport via diffusion (extracellular to periplasm) | Sulfoacetate [extracellular space] => Sulfoacetate [periplasm] | several | - | orf01433 or orf02817 or orf03025 or orf03204 or orf03414 | -
D Tagatose transport via diffusion extracellular to periplasm | D-Tagatose [extracellular space] => D-Tagatose [periplasm] | several | - | orf01433 or orf02817 or orf03414 | -
D-tartrate transport via diffusion (extracellular to periplasm) | D-tartrate [extracellular space] => D-tartrate [periplasm] | several | - | orf01433 or orf02817 or orf03414 | -
Tartrate transport via diffusion (extracellular to periplasm) | L-tartrate [extracellular space] => L-tartrate [periplasm] | several | - | orf01433 or orf02817 or orf03204 or orf03414 | -
Taurine transport via diffusion (extracellular to periplasm) | Taurine [extracellular space] => Taurine [periplasm] | several | - | orf01433 or orf02817 or orf03025 or orf03204 or orf03414 | -
Thiocyanate transport via diffusion (extracellular to periplasm) | Thiocyanate [extracellular space] => Thiocyanate [periplasm] | several | - | orf01433 or orf02817 or orf03204 or orf03414 | -
Tetrathionate transport via diffusion extracellular to periplasm | Tetrathionate [extracellular space] => Tetrathionate [periplasm] | several | - | orf01433 or orf02817 or orf03414 | -
Thymidine transport via diffusion (extracellular to periplasm) | Thymidine [extracellular space] => Thymidine [periplasm] | several | - | orf01433 or orf02817 or orf03204 or orf03414 | -
Thiamine transport via diffusion (extracellular to periplasm) | Thiamin [extracellular space] => Thiamin [periplasm] | several | - | orf01433 or orf02817 or orf03204 or orf03414 | -
Phospho-L-threonine transport via diffusion (extracellular to periplasm) | L-Threonine O-3-phosphate [extracellular space] => L-Threonine O-3-phosphate [periplasm] | several | - | orf01433 or orf02817 or orf03204 or orf03414 | -
L-threonine transport via diffusion (extracellular to periplasm) | L-Threonine [extracellular space] => L-Threonine [periplasm] | several | - | orf01433 or orf02817 or orf03204 or orf03414 | -
Thymine transport via diffusion (extracellular to periplasm) | Thymine [extracellular space] => Thymine [periplasm] | several | - | orf01433 or orf02817 or orf03204 or orf03414 | -
Trimethylamine N-oxide transport via diffusion (extracellular to periplasm) | Trimethylamine N-oxide [extracellular space] => Trimethylamine N-oxide [periplasm] | several | - | orf01433 or orf02817 or orf03204 or orf03414 | -
Trimethylamine transport via diffusion (extracellular to periplasm) | Trimethylamine [extracellular space] => Trimethylamine [periplasm] | several | - | orf01433 or orf02817 or orf03204 or orf03414 | -
Trehalose transport via diffusion (extracellular to periplasm) | Trehalose [extracellular space] => Trehalose [periplasm] | several | - | orf01433 or orf02817 or orf03204 or orf03414 | -
L-tryptophan transport via diffusion (extracellular to periplasm) | L-Tryptophan [extracellular space] => L-Tryptophan [periplasm] | several | - | orf01433 or orf02817 or orf03204 or orf03414 | -
Thiosulfate transport via diffusion (extracellular to periplasm) | Thiosulfate [extracellular space] => Thiosulfate [periplasm] | several | - | orf01433 or orf02817 or orf03025 or orf03204 or orf03414 | -
Tetracycline transport via diffusion (extracellular to periplasm) | Tetracycline [extracellular space] => Tetracycline [periplasm] | several | - | orf03414 | -
Tyramine transport via diffusion (extracellular to periplasm) | Tyramine [extracellular space] => Tyramine [periplasm] | several | - | orf01433 or orf02817 or orf03204 or orf03414 | -
Phopho-L-tyrosine transport via diffusion (extracellular to periplasm) | Phosphotyrosine [extracellular space] => Phosphotyrosine [periplasm] | several | - | orf01433 or orf02817 or orf03204 or orf03414 | -
L-tyrosine transport via diffusion (extracellular to periplasm) | L-Tyrosine [extracellular space] => L-Tyrosine [periplasm] | several | - | orf01433 or orf02817 or orf03204 or orf03414 | -
UDP-N-acetyl-D-glucosamine transport via diffusion (extracellular to periplasm) | UDP-N-acetyl-D-glucosamine [extracellular space] => UDP-N-acetyl-D-glucosamine [periplasm] | several | - | orf01433 or orf02817 or orf03204 or orf03414 | -
UDP-N-acetyl-D-galactosamine transport via diffusion (extracellular to periplasm) | UDP-N-acetyl-D-galactosamine [extracellular space] => UDP-N-acetyl-D-galactosamine [periplasm] | several | - | orf01433 or orf02817 or orf03204 or orf03414 | -
UDPgalactose transport via diffusion (extracellular to periplasm) | UDPgalactose [extracellular space] => UDPgalactose [periplasm] | several | - | orf01433 or orf02817 or orf03204 or orf03414 | -
UDP-D-glucuronate transport via diffusion (extracellular to periplasm) | UDP-D-glucuronate [extracellular space] => UDP-D-glucuronate [periplasm] | several | - | orf01433 or orf02817 or orf03204 or orf03414 | -
UDPglucose transport via diffusion (extracellular to periplasm) | UDPglucose [extracellular space] => UDPglucose [periplasm] | several | - | orf01433 or orf02817 or orf03204 or orf03414 | -
UMP transport via diffusion (extracellular to periplasm) | UMP [extracellular space] => UMP [periplasm] | several | - | orf01433 or orf02817 or orf03204 or orf03414 | -
Uric acid transport | Urate [extracellular space] => Urate [periplasm] | several | - | orf03414 | -
Uracil transport via diffusion (extracellular to periplasm) | Uracil [extracellular space] => Uracil [periplasm] | several | - | orf01433 or orf02817 or orf03204 or orf03414 | -
Urea transport via diffusion (extracellular to periplasm) | Urea [extracellular space] => Urea [periplasm] | several | - | orf01433 or orf02817 or orf03414 | -
L-valine transport via diffusion (extracellular to periplasm) | L-Valine [extracellular space] => L-Valine [periplasm] | several | - | orf01433 or orf02817 or orf03025 or orf03204 or orf03414 | -
Xanthine transport via diffusion (extracellular to periplasm) | Xanthine [extracellular space] => Xanthine [periplasm] | several | - | orf01433 or orf02817 or orf03204 or orf03414 | -
XMP transport via diffusion (extracellular to periplasm) | Xanthosine 5'-phosphate [extracellular space] => Xanthosine 5'-phosphate [periplasm] | several | - | orf01433 or orf02817 or orf03204 or orf03414 | -
Xanthosine transport via diffusion (extracellular to periplasm) | Xanthosine [extracellular space] => Xanthosine [periplasm] | several | - | orf01433 or orf02817 or orf03204 or orf03414 | -
L-xylulose transport via diffusion (extracellular to periplasm) | L-Xylulose [extracellular space] => L-Xylulose [periplasm] | several | - | orf01433 or orf02817 or orf03204 or orf03414 | -
D-xylose transport via diffusion (extracellular to periplasm) | D-Xylose [extracellular space] => D-Xylose [periplasm] | several | - | orf01433 or orf02817 or orf03204 or orf03414 | -
Zinc (Zn+2) transport via diffusion (extracellular to periplasm) | Zinc [extracellular space] => Zinc [periplasm] | several | - | orf01433 or orf02817 or orf03025 or orf03204 or orf03414 | -